Organism: Bos taurus
Category: Metabolic

## Summary
A triglyceride (TG, triacylglycerol, TAG, or triacylglyceride) is an ester derived from glycerol and three fatty acids. Triglycerides are the main constituents of body fat in humans and other animals, as well as vegetable fat. They are also present in the blood to enable the bidirectional transference of adipose fat and blood glucose from the liver, and are a major component of human skin oils (Wikipedia). De novo biosynthesis of triglycerides is also known as the phosphatidic acid pathway, and it is mainly associated with the liver and adipose tissue. All membrane-localized enzymes are coloured dark green in the image. First, dihydroxyacetone phosphate (or glycerone phosphate) from glycolysis is used by the cytosolic enzyme glycerol-3-phosphate dehydrogenase [NAD(+)] to synthesize sn-glycerol 3-phosphate. Second, the mitochondrial outer membrane enzyme glycerol-3-phosphate acyltransferase esterifies an acyl-group to the sn-1 position of sn-glycerol 3-phosphate to form 1-acyl-sn-glycerol 3-phosphate (lysophosphatidic acid or LPA). The next three steps are localized to the endoplasmic reticulum membrane. The enzyme 1-acyl-sn-glycerol-3-phosphate acyltransferase converts LPA into phosphatidic acid (1,2-diacyl-sn-glycerol 3-phosphate) by esterifying an acyl-group to the sn-2 position of the glycerol backbone. Next, magnesium-dependent phosphatidate phosphatase catalyzes the conversion of phosphatidic acid into diacylglycerol. Last, the enzyme diacylglycerol O-acyltransferase synthesizes triacylglycerol from diacylglycerol and a fatty acyl-CoA.

## Reactions and transport
1. NADH + Dihydroxyacetone phosphate + Hydrogen Ion => NAD + Glycerol 3-phosphate; catalyst: Glycerol-3-phosphate dehydrogenase [NAD(+)], cytoplasmic (GPD1)
2. Tetradecanoyl-CoA + Glycerol 3-phosphate => Coenzyme A + LPA(14:0/0:0); catalyst: Dihydroxyacetone phosphate acyltransferase (GNPAT)
3. Transport: LPA(14:0/0:0) [Mitochondrial Outer Membrane] => LPA(14:0/0:0) [Endoplasmic Reticulum Membrane]
4. LPA(14:0/0:0) + Stearidonoyl-CoA => Coenzyme A + PA(14:0/18:4(6Z,9Z,12Z,15Z)); catalyst: 1-acyl-sn-glycerol-3-phosphate acyltransferase alpha (AGPAT1)
5. PA(14:0/18:4(6Z,9Z,12Z,15Z)) + Water => Phosphate + DG(14:0/18:4(6Z,9Z,12Z,15Z)/0:0); catalyst: Lipin 1 (LPIN1)
6. Adrenoyl-CoA + DG(14:0/18:4(6Z,9Z,12Z,15Z)/0:0) => Coenzyme A + TG(14:0/18:4(6Z,9Z,12Z,15Z)/22:4(7Z,10Z,13Z,16Z)); catalyst: Diacylglycerol O-acyltransferase 1 (DGAT1)

## Linked pathways
Glycolysis via Dihydroxyacetone phosphate

## Proteins
Glycerol-3-phosphate dehydrogenase [NAD(+)], cytoplasmic (GPD1, Q5EA88); Dihydroxyacetone phosphate acyltransferase (GNPAT, A4IF87); Lipin 1 (LPIN1, E1BPE8); Diacylglycerol O-acyltransferase 1 (DGAT1, Q8MK44); 1-acyl-sn-glycerol-3-phosphate acyltransferase alpha (AGPAT1, Q95JH2)

## Metabolites
Adrenoyl-CoA; Coenzyme A; DG(14:0/18:4(6Z,9Z,12Z,15Z)/0:0); Dihydroxyacetone phosphate; Glycerol 3-phosphate; Hydrogen Ion; LPA(14:0/0:0); NAD; NADH; PA(14:0/18:4(6Z,9Z,12Z,15Z)); Phosphate; Stearidonoyl-CoA; TG(14:0/18:4(6Z,9Z,12Z,15Z)/22:4(7Z,10Z,13Z,16Z)); Tetradecanoyl-CoA; Water

Pathway: De Novo Triacylglycerol Biosynthesis TG(14:0/18:4(6Z,9Z,12Z,15Z)/22:4(7Z,10Z,13Z,16Z)) (SMP0072928, PW073944)